Glycine, serine and threonine metabolism in an organism or community that the file does not name
Subsystem of Ochrobactrum_A_rhizosphaerae_MAG_01_testmultiplegenomes (TheMEMOLab/SalmonMicrobialGenomeAtlas_SMGA), a genome-scale metabolic model of an organism or community that the file does not name. It holds 24 reactions and 37 genes.
The model file names no subsystems; reactions are grouped by the subsystem or pathway that their identifiers have in BiGG, VMH, KEGG or MetaCyc, so a group may be only a fragment of its pathway.

1. ATP L aspartate 4 phosphotransferase (R_rxn00337), EC 2.7.2.4
   ATP + L-Aspartate <=> ADP + 4-Phospho-L-aspartate  (cytosol)
   Genes: Ochrobactrum_A_rhizosphaerae_MAG_01__testmultiplegenomes.RAST.CDS.1069

2. L Aspartate 4 semialdehyde NADP plus oxidoreductase phosphorylating (R_rxn01643), EC 1.2.1.11
   H+ + NADPH + 4-Phospho-L-aspartate => Phosphate + NADP+ + L-Aspartate 4-semialdehyde  (cytosol)
   Genes: Ochrobactrum_A_rhizosphaerae_MAG_01__testmultiplegenomes.RAST.CDS.2187

3. L Homoserine NAD plus oxidoreductase (R_rxn01301), EC 1.1.1.3
   NAD+ + L-Homoserine <=> H+ + NADH + L-Aspartate 4-semialdehyde  (cytosol)
   Genes: Ochrobactrum_A_rhizosphaerae_MAG_01__testmultiplegenomes.RAST.CDS.616 or Ochrobactrum_A_rhizosphaerae_MAG_01__testmultiplegenomes.RAST.CDS.1978

4. L homoserine NADP plus oxidoreductase (R_rxn01302), EC 1.1.1.3
   NADP+ + L-Homoserine <=> H+ + NADPH + L-Aspartate 4-semialdehyde  (cytosol)
   Genes: Ochrobactrum_A_rhizosphaerae_MAG_01__testmultiplegenomes.RAST.CDS.616 or Ochrobactrum_A_rhizosphaerae_MAG_01__testmultiplegenomes.RAST.CDS.1978

5. O phospho L serine phosphohydrolase (R_rxn00420), EC 3.1.3.3
   H2O + O-Phospho-L-serine => Phosphate + L-Serine  (cytosol)
   Genes: Ochrobactrum_A_rhizosphaerae_MAG_01__testmultiplegenomes.RAST.CDS.3597

6. L serine ammonia lyase (R_rxn00165), EC 4.2.1.13, 4.3.1.17, 4.3.1.19
   L-Serine => Pyruvate + Ammonium  (cytosol)
   Genes: (Ochrobactrum_A_rhizosphaerae_MAG_01__testmultiplegenomes.RAST.CDS.3500 and Ochrobactrum_A_rhizosphaerae_MAG_01__testmultiplegenomes.RAST.CDS.3500) or Ochrobactrum_A_rhizosphaerae_MAG_01__testmultiplegenomes.RAST.CDS.3129

7. 5 10 Methylenetetrahydrofolate glycine hydroxymethyltransferase (R_rxn00692), EC 2.1.2.1
   H2O + Glycine + 5,10-Methylenetetrahydrofolate <=> L-Serine + 5,6,7,8-Tetrahydrofolate  (cytosol)
   Genes: Ochrobactrum_A_rhizosphaerae_MAG_01__testmultiplegenomes.RAST.CDS.3472 or Ochrobactrum_A_rhizosphaerae_MAG_01__testmultiplegenomes.RAST.CDS.309

8. L serine hydro lyase adding 1 C indol 3 ylglycerol 3 phosphate L tryptophan and glyceraldehyde 3 phosphate forming (R_rxn01964), EC 4.2.1.20
   L-Serine + C'-(3-Indolyl)-glycerol 3-phosphate => H2O + L-Tryptophan + Glyceraldehyde 3-phosphate  (cytosol)
   Genes: Ochrobactrum_A_rhizosphaerae_MAG_01__testmultiplegenomes.RAST.CDS.904 and Ochrobactrum_A_rhizosphaerae_MAG_01__testmultiplegenomes.RAST.CDS.902

9. L serine hydro lyase adding homocysteine L cystathionine forming (R_rxn15167), EC 4.2.1.22
   L-Homocysteine + L-Serine <=> H2O + L-Cystathionine  (cytosol)
   Genes: Ochrobactrum_A_rhizosphaerae_MAG_01__testmultiplegenomes.RAST.CDS.3132

10. S aminomethyldihydrolipoylprotein 6S tetrahydrofolate aminomethyltransferase ammonia forming (R_rxn06600), EC 2.1.2.10
   5,6,7,8-Tetrahydrofolate + S Aminomethyldihydrolipoylprotein => Ammonium + 5,10-Methylenetetrahydrofolate + Dihydrolipolprotein  (cytosol)
   Genes: Ochrobactrum_A_rhizosphaerae_MAG_01__testmultiplegenomes.RAST.CDS.3561 and Ochrobactrum_A_rhizosphaerae_MAG_01__testmultiplegenomes.RAST.CDS.3560

11. sarcosine oxygen oxidoreductase demethylating (R_rxn00433), EC 1.5.3.1
   H2O + O2 + Sarcosine => Hydrogen peroxide + Glycine + Formaldehyde  (cytosol)
   Genes: Ochrobactrum_A_rhizosphaerae_MAG_01__testmultiplegenomes.RAST.CDS.2780 or ((Ochrobactrum_A_rhizosphaerae_MAG_01__testmultiplegenomes.RAST.CDS.3278 or Ochrobactrum_A_rhizosphaerae_MAG_01__testmultiplegenomes.RAST.CDS.2779) and Ochrobactrum_A_rhizosphaerae_MAG_01__testmultiplegenomes.RAST.CDS.2781) or Ochrobactrum_A_rhizosphaerae_MAG_01__testmultiplegenomes.RAST.CDS.2782

12. glycine oxygen oxidoreductase deaminating (R_rxn00269), EC 1.4.3.19, 1.4.3.2, 1.4.3.3
   H2O + O2 + Glycine => Hydrogen peroxide + Glyoxylate + Ammonium  (cytosol)
   Genes: Ochrobactrum_A_rhizosphaerae_MAG_01__testmultiplegenomes.RAST.CDS.2725

13. L threonine acetaldehyde lyase glycine forming (R_rxn00541), EC 4.1.2.5
   L-Threonine <=> Acetaldehyde + Glycine  (cytosol)
   Genes: Ochrobactrum_A_rhizosphaerae_MAG_01__testmultiplegenomes.RAST.CDS.992

14. L Allothreonine acetaldehyde lyase (R_rxn04142), EC 4.1.2.48, 4.1.2.49, 4.1.2.5
   L-Allo-threonine <=> Acetaldehyde + Glycine  (cytosol)
   Genes: Ochrobactrum_A_rhizosphaerae_MAG_01__testmultiplegenomes.RAST.CDS.992

15. succinyl CoA glycine C succinyltransferase decarboxylating (R_rxn00599), EC 2.3.1.37
   H+ + Glycine + Succinyl-CoA => CO2 + 5-Amino-4-oxopentanoate + CoA  (cytosol)
   Genes: Ochrobactrum_A_rhizosphaerae_MAG_01__testmultiplegenomes.RAST.CDS.818

16. glycine lipoylprotein oxidoreductase decarboxylating and acceptor aminomethylating (R_rxn06377), EC 1.4.4.2
   H+ + Glycine + Lipoylprotein => CO2 + S Aminomethyldihydrolipoylprotein  (cytosol)
   Genes: Ochrobactrum_A_rhizosphaerae_MAG_01__testmultiplegenomes.RAST.CDS.3562

17. L threonine ammonia lyase 2 oxobutanoate forming (R_rxn00737), EC 4.3.1.19
   L-Threonine => Ammonium + 2-Oxobutanoate  (cytosol)
   Genes: Ochrobactrum_A_rhizosphaerae_MAG_01__testmultiplegenomes.RAST.CDS.3129

18. D Glycerate NAD plus 2 oxidoreductase (R_rxn01011), EC 1.1.1.26, 1.1.1.29, 1.1.1.81
   NAD+ + glyc_R <=> H+ + NADH + Hydroxypyruvate  (cytosol)
   Genes: Ochrobactrum_A_rhizosphaerae_MAG_01__testmultiplegenomes.RAST.CDS.2311

19. D Glycerate NADP plus 2 oxidoreductase (R_rxn01013), EC 1.1.1.79, 1.1.1.81
   NADP+ + glyc_R <=> H+ + NADPH + Hydroxypyruvate  (cytosol)
   Genes: Ochrobactrum_A_rhizosphaerae_MAG_01__testmultiplegenomes.RAST.CDS.2311

20. 3 Phospho D glycerate NAD plus 2 oxidoreductase (R_rxn01101), EC 1.1.1.95
   3-Phospho-D-glycerate + NAD+ <=> H+ + NADH + 3-Phosphohydroxypyruvate  (cytosol)
   Genes: Ochrobactrum_A_rhizosphaerae_MAG_01__testmultiplegenomes.RAST.CDS.2593 or Ochrobactrum_A_rhizosphaerae_MAG_01__testmultiplegenomes.RAST.CDS.1939 or Ochrobactrum_A_rhizosphaerae_MAG_01__testmultiplegenomes.RAST.CDS.3653 or Ochrobactrum_A_rhizosphaerae_MAG_01__testmultiplegenomes.RAST.CDS.2186 or Ochrobactrum_A_rhizosphaerae_MAG_01__testmultiplegenomes.RAST.CDS.1190 or Ochrobactrum_A_rhizosphaerae_MAG_01__testmultiplegenomes.RAST.CDS.3635

21. 3 Phosphoserine 2 oxoglutarate aminotransferase (R_rxn02914), EC 2.6.1.52
   2-Oxoglutarate + O-Phospho-L-serine <=> L-Glutamate + 3-Phosphohydroxypyruvate  (cytosol)
   Genes: Ochrobactrum_A_rhizosphaerae_MAG_01__testmultiplegenomes.RAST.CDS.2594

22. R08557 (R_rxn10770), EC 1.1.1.1
   NAD+ + Choline <=> H+ + NADH + Betaine aldehyde  (cytosol)
   Genes: Ochrobactrum_A_rhizosphaerae_MAG_01__testmultiplegenomes.RAST.CDS.655 or (Ochrobactrum_A_rhizosphaerae_MAG_01__testmultiplegenomes.RAST.CDS.3350 or Ochrobactrum_A_rhizosphaerae_MAG_01__testmultiplegenomes.RAST.CDS.268 or Ochrobactrum_A_rhizosphaerae_MAG_01__testmultiplegenomes.RAST.CDS.531 or Ochrobactrum_A_rhizosphaerae_MAG_01__testmultiplegenomes.RAST.CDS.2715)

23. p cumic alcohol NAD plus oxidoreductase (R_rxn01867), EC 1.2.1.8
   H2O + NAD+ + Betaine aldehyde => 2 H+ + NADH + Glycine betaine  (cytosol)
   Genes: Ochrobactrum_A_rhizosphaerae_MAG_01__testmultiplegenomes.RAST.CDS.656

24. p Cumic alcohol NADP plus oxidoreductase (R_rxn01868), EC 1.2.1.8
   H2O + NADP+ + Betaine aldehyde => 2 H+ + NADPH + Glycine betaine  (cytosol)
   Genes: Ochrobactrum_A_rhizosphaerae_MAG_01__testmultiplegenomes.RAST.CDS.656